Fatty acid metabolism - Aeromonas sp. CU5
KEGG pathway aem01212
Organism: Aeromonas sp. CU5 (Prokaryotes > Bacteria > other Gammaproteobacteria > Aeromonas)
The steps and any description are KEGG's general ones. This genome's genes are matched to them by orthology.
Class: Pathway map

[Fatty acid biosynthesis, elongation (module M00083, complete in this genome)]
1) Acetyl-[acyl-carrier protein] + Malonyl-[acyl-carrier protein] => Acetoacetyl-[acp]. Acetyl-[acyl-carrier protein] + Malonyl-[acyl-carrier protein] <=> Acetoacetyl-[acp] + CO2 + Acyl-carrier protein (R04355, EC 2.3.1.179, 2.3.1.41). Catalysed by 3-oxoacyl-[acyl-carrier-protein] synthase I: CK911_06155; 3-oxoacyl-[acyl-carrier-protein] synthase II: CK911_06605.
2) Acetoacetyl-[acp] => (3R)-3-Hydroxybutanoyl-[acyl-carrier protein]. (3R)-3-Hydroxybutanoyl-[acyl-carrier protein] + NADP+ <=> Acetoacetyl-[acp] + NADPH + H+ (R04533, EC 1.1.1.100). Catalysed by 3-oxoacyl-[acyl-carrier protein] reductase: fabG (CK911_06595), fabG (CK911_07970).
3) (3R)-3-Hydroxybutanoyl-[acyl-carrier protein] => But-2-enoyl-[acyl-carrier protein]. (3R)-3-Hydroxybutanoyl-[acyl-carrier protein] <=> But-2-enoyl-[acyl-carrier protein] + H2O (R04428, EC 4.2.1.59). Catalysed by 3-hydroxyacyl-[acyl-carrier protein] dehydratase / trans-2-decenoyl-[acyl-carrier protein] isomerase: CK911_06760; 3-hydroxyacyl-[acyl-carrier-protein] dehydratase: fabZ (CK911_01785).
4) But-2-enoyl-[acyl-carrier protein] => Butyryl-[acp]. Butyryl-[acp] + NAD+ <=> But-2-enoyl-[acyl-carrier protein] + NADH + H+ (R04429, EC 1.3.1.9). Catalysed by enoyl-[acyl-carrier protein] reductase / trans-2-enoyl-CoA reductase (NAD+): CK911_03230, CK911_17530.
5) Butyryl-[acp] + Malonyl-[acyl-carrier protein] => 3-Oxohexanoyl-[acp]. Butyryl-[acp] + Malonyl-[acyl-carrier protein] <=> 3-Oxohexanoyl-[acp] + CO2 + Acyl-carrier protein (R04952, EC 2.3.1.179, 2.3.1.41). Catalysed by 3-oxoacyl-[acyl-carrier-protein] synthase I: CK911_06155; 3-oxoacyl-[acyl-carrier-protein] synthase II: CK911_06605.
6) 3-Oxohexanoyl-[acp] => (3R)-3-Hydroxyhexanoyl-[acyl-carrier protein]. (3R)-3-Hydroxyhexanoyl-[acyl-carrier protein] + NADP+ <=> 3-Oxohexanoyl-[acp] + NADPH + H+ (R04953, EC 1.1.1.100). Catalysed by 3-oxoacyl-[acyl-carrier protein] reductase: fabG.
7) (3R)-3-Hydroxyhexanoyl-[acyl-carrier protein] => trans-Hex-2-enoyl-[acp]. (3R)-3-Hydroxyhexanoyl-[acyl-carrier protein] <=> trans-Hex-2-enoyl-[acp] + H2O (R04954, EC 4.2.1.59). Catalysed by 3-hydroxyacyl-[acyl-carrier protein] dehydratase / trans-2-decenoyl-[acyl-carrier protein] isomerase: CK911_06760; 3-hydroxyacyl-[acyl-carrier-protein] dehydratase: fabZ.
8) trans-Hex-2-enoyl-[acp] => Hexanoyl-[acp]. Hexanoyl-[acp] + NAD+ <=> trans-Hex-2-enoyl-[acp] + NADH + H+ (R04955, EC 1.3.1.9). Catalysed by enoyl-[acyl-carrier protein] reductase / trans-2-enoyl-CoA reductase (NAD+): CK911_03230, CK911_17530.
9) Hexanoyl-[acp] + Malonyl-[acyl-carrier protein] => 3-Oxooctanoyl-[acp]. Hexanoyl-[acp] + Malonyl-[acyl-carrier protein] <=> 3-Oxooctanoyl-[acp] + CO2 + Acyl-carrier protein (R04957, EC 2.3.1.179, 2.3.1.41). Catalysed by 3-oxoacyl-[acyl-carrier-protein] synthase I: CK911_06155; 3-oxoacyl-[acyl-carrier-protein] synthase II: CK911_06605.
10) 3-Oxooctanoyl-[acp] => (3R)-3-Hydroxyoctanoyl-[acyl-carrier protein]. (3R)-3-Hydroxyoctanoyl-[acyl-carrier protein] + NADP+ <=> 3-Oxooctanoyl-[acp] + NADPH + H+ (R04536, EC 1.1.1.100). Catalysed by 3-oxoacyl-[acyl-carrier protein] reductase: fabG.
11) (3R)-3-Hydroxyoctanoyl-[acyl-carrier protein] => trans-Oct-2-enoyl-[acp]. (3R)-3-Hydroxyoctanoyl-[acyl-carrier protein] <=> trans-Oct-2-enoyl-[acp] + H2O (R04537, EC 4.2.1.59). Catalysed by 3-hydroxyacyl-[acyl-carrier protein] dehydratase / trans-2-decenoyl-[acyl-carrier protein] isomerase: CK911_06760; 3-hydroxyacyl-[acyl-carrier-protein] dehydratase: fabZ.
12) trans-Oct-2-enoyl-[acp] => Octanoyl-[acp]. Octanoyl-[acp] + NAD+ <=> trans-Oct-2-enoyl-[acp] + NADH + H+ (R04958, EC 1.3.1.9). Catalysed by enoyl-[acyl-carrier protein] reductase / trans-2-enoyl-CoA reductase (NAD+): CK911_03230, CK911_17530.
13) Octanoyl-[acp] + Malonyl-[acyl-carrier protein] => 3-Oxodecanoyl-[acp]. Octanoyl-[acp] + Malonyl-[acyl-carrier protein] <=> 3-Oxodecanoyl-[acp] + CO2 + Acyl-carrier protein (R04960, EC 2.3.1.179, 2.3.1.41). Catalysed by 3-oxoacyl-[acyl-carrier-protein] synthase I: CK911_06155; 3-oxoacyl-[acyl-carrier-protein] synthase II: CK911_06605.
14) 3-Oxodecanoyl-[acp] => (3R)-3-Hydroxydecanoyl-[acyl-carrier protein]. (3R)-3-Hydroxydecanoyl-[acyl-carrier protein] + NADP+ <=> 3-Oxodecanoyl-[acp] + NADPH (R04534, EC 1.1.1.100). Catalysed by 3-oxoacyl-[acyl-carrier protein] reductase: fabG.
15) (3R)-3-Hydroxydecanoyl-[acyl-carrier protein] => trans-Dec-2-enoyl-[acp]. (3R)-3-Hydroxydecanoyl-[acyl-carrier protein] <=> trans-Dec-2-enoyl-[acp] + H2O (R04535, EC 4.2.1.59). Catalysed by 3-hydroxyacyl-[acyl-carrier protein] dehydratase / trans-2-decenoyl-[acyl-carrier protein] isomerase: CK911_06760; 3-hydroxyacyl-[acyl-carrier-protein] dehydratase: fabZ.
16) trans-Dec-2-enoyl-[acp] => Decanoyl-[acp]. Decanoyl-[acp] + NAD+ <=> trans-Dec-2-enoyl-[acp] + NADH + H+ (R04961, EC 1.3.1.9). Catalysed by enoyl-[acyl-carrier protein] reductase / trans-2-enoyl-CoA reductase (NAD+): CK911_03230, CK911_17530.
17) Decanoyl-[acp] + Malonyl-[acyl-carrier protein] => 3-Oxododecanoyl-[acp]. Decanoyl-[acp] + Malonyl-[acyl-carrier protein] <=> 3-Oxododecanoyl-[acp] + CO2 + Acyl-carrier protein (R04963, EC 2.3.1.179, 2.3.1.41). Catalysed by 3-oxoacyl-[acyl-carrier-protein] synthase I: CK911_06155; 3-oxoacyl-[acyl-carrier-protein] synthase II: CK911_06605.
18) 3-Oxododecanoyl-[acp] => (3R)-3-Hydroxydodecanoyl-[acyl-carrier protein]. (3R)-3-Hydroxydodecanoyl-[acyl-carrier protein] + NADP+ <=> 3-Oxododecanoyl-[acp] + NADPH + H+ (R04964, EC 1.1.1.100). Catalysed by 3-oxoacyl-[acyl-carrier protein] reductase: fabG.
19) (3R)-3-Hydroxydodecanoyl-[acyl-carrier protein] => trans-Dodec-2-enoyl-[acp]. (3R)-3-Hydroxydodecanoyl-[acyl-carrier protein] <=> trans-Dodec-2-enoyl-[acp] + H2O (R04965, EC 4.2.1.59). Catalysed by 3-hydroxyacyl-[acyl-carrier protein] dehydratase / trans-2-decenoyl-[acyl-carrier protein] isomerase: CK911_06760; 3-hydroxyacyl-[acyl-carrier-protein] dehydratase: fabZ.
20) trans-Dodec-2-enoyl-[acp] => Dodecanoyl-[acyl-carrier protein]. Dodecanoyl-[acyl-carrier protein] + NAD+ <=> trans-Dodec-2-enoyl-[acp] + NADH + H+ (R04724, EC 1.3.1.9). Catalysed by enoyl-[acyl-carrier protein] reductase / trans-2-enoyl-CoA reductase (NAD+): CK911_03230, CK911_17530.
21) Dodecanoyl-[acyl-carrier protein] + Malonyl-[acyl-carrier protein] => 3-Oxotetradecanoyl-[acp]. Dodecanoyl-[acyl-carrier protein] + Malonyl-[acyl-carrier protein] <=> 3-Oxotetradecanoyl-[acp] + CO2 + Acyl-carrier protein (R04726, EC 2.3.1.179, 2.3.1.41). Catalysed by 3-oxoacyl-[acyl-carrier-protein] synthase I: CK911_06155; 3-oxoacyl-[acyl-carrier-protein] synthase II: CK911_06605.
22) 3-Oxotetradecanoyl-[acp] => (3R)-3-Hydroxytetradecanoyl-[acyl-carrier protein]. (3R)-3-Hydroxytetradecanoyl-[acyl-carrier protein] + NADP+ <=> 3-Oxotetradecanoyl-[acp] + NADPH + H+ (R04566, EC 1.1.1.100). Catalysed by 3-oxoacyl-[acyl-carrier protein] reductase: fabG.
23) (3R)-3-Hydroxytetradecanoyl-[acyl-carrier protein] => trans-Tetradec-2-enoyl-[acp]. (3R)-3-Hydroxytetradecanoyl-[acyl-carrier protein] <=> trans-Tetradec-2-enoyl-[acp] + H2O (R04568, EC 4.2.1.59). Catalysed by 3-hydroxyacyl-[acyl-carrier protein] dehydratase / trans-2-decenoyl-[acyl-carrier protein] isomerase: CK911_06760; 3-hydroxyacyl-[acyl-carrier-protein] dehydratase: fabZ.
24) trans-Tetradec-2-enoyl-[acp] => Tetradecanoyl-[acp]. Tetradecanoyl-[acp] + NAD+ <=> trans-Tetradec-2-enoyl-[acp] + NADH + H+ (R04966, EC 1.3.1.9). Catalysed by enoyl-[acyl-carrier protein] reductase / trans-2-enoyl-CoA reductase (NAD+): CK911_03230, CK911_17530.
25) Tetradecanoyl-[acp] + Malonyl-[acyl-carrier protein] => 3-Oxohexadecanoyl-[acp]. Tetradecanoyl-[acp] + Malonyl-[acyl-carrier protein] <=> 3-Oxohexadecanoyl-[acp] + CO2 + Acyl-carrier protein (R04968, EC 2.3.1.179, 2.3.1.41). Catalysed by 3-oxoacyl-[acyl-carrier-protein] synthase I: CK911_06155; 3-oxoacyl-[acyl-carrier-protein] synthase II: CK911_06605.
26) 3-Oxohexadecanoyl-[acp] => (3R)-3-Hydroxypalmitoyl-[acyl-carrier protein]. (3R)-3-Hydroxypalmitoyl-[acyl-carrier protein] + NADP+ <=> 3-Oxohexadecanoyl-[acp] + NADPH + H+ (R04543, EC 1.1.1.100). Catalysed by 3-oxoacyl-[acyl-carrier protein] reductase: fabG.
27) (3R)-3-Hydroxypalmitoyl-[acyl-carrier protein] => trans-Hexadec-2-enoyl-[acp]. (3R)-3-Hydroxypalmitoyl-[acyl-carrier protein] <=> trans-Hexadec-2-enoyl-[acp] + H2O (R04544, EC 4.2.1.59). Catalysed by 3-hydroxyacyl-[acyl-carrier protein] dehydratase / trans-2-decenoyl-[acyl-carrier protein] isomerase: CK911_06760; 3-hydroxyacyl-[acyl-carrier-protein] dehydratase: fabZ.
28) trans-Hexadec-2-enoyl-[acp] => Hexadecanoyl-[acp]. Hexadecanoyl-[acp] + NAD+ <=> trans-Hexadec-2-enoyl-[acp] + NADH + H+ (R04969, EC 1.3.1.9). Catalysed by enoyl-[acyl-carrier protein] reductase / trans-2-enoyl-CoA reductase (NAD+): CK911_03230, CK911_17530.

[beta-Oxidation (module M00087, complete in this genome)]
1) Palmitoyl-CoA => trans-Hexadec-2-enoyl-CoA. Palmitoyl-CoA + FAD <=> trans-Hexadec-2-enoyl-CoA + FADH2 (R01279, EC 1.3.99.-). Catalysed by acyl-CoA dehydrogenase: CK911_02235, fadE (CK911_02710).
2) trans-Hexadec-2-enoyl-CoA <=> (S)-3-Hydroxyhexadecanoyl-CoA. (S)-3-Hydroxyhexadecanoyl-CoA <=> trans-Hexadec-2-enoyl-CoA + H2O (R04738, EC 4.2.1.17). Catalysed by 3-hydroxyacyl-CoA dehydrogenase / enoyl-CoA hydratase / 3-hydroxybutyryl-CoA epimerase: fadJ (CK911_05950); 3-hydroxyacyl-CoA dehydrogenase / enoyl-CoA hydratase / 3-hydroxybutyryl-CoA epimerase / enoyl-CoA isomerase: fadB (CK911_16770).
3) (S)-3-Hydroxyhexadecanoyl-CoA <=> 3-Oxopalmitoyl-CoA. (S)-3-Hydroxyhexadecanoyl-CoA + NAD+ <=> 3-Oxopalmitoyl-CoA + NADH + H+ (R04737, EC 1.1.1.35). Catalysed by 3-hydroxyacyl-CoA dehydrogenase / enoyl-CoA hydratase / 3-hydroxybutyryl-CoA epimerase: fadJ; 3-hydroxyacyl-CoA dehydrogenase / enoyl-CoA hydratase / 3-hydroxybutyryl-CoA epimerase / enoyl-CoA isomerase: fadB.
4) 3-Oxopalmitoyl-CoA <=> Tetradecanoyl-CoA + Acetyl-CoA. Tetradecanoyl-CoA + Acetyl-CoA <=> CoA + 3-Oxopalmitoyl-CoA (R03991, EC 2.3.1.16). Catalysed by acetyl-CoA acyltransferase: fadI (CK911_05945), CK911_16775.
5) Tetradecanoyl-CoA => trans-Tetradec-2-enoyl-CoA. Tetradecanoyl-CoA + FAD <=> trans-Tetradec-2-enoyl-CoA + FADH2 (R03990, EC 1.3.99.-). Catalysed by acyl-CoA dehydrogenase: CK911_02235, fadE.
6) trans-Tetradec-2-enoyl-CoA <=> (S)-3-Hydroxytetradecanoyl-CoA. (S)-3-Hydroxytetradecanoyl-CoA <=> trans-Tetradec-2-enoyl-CoA + H2O (R04740, EC 4.2.1.17). Catalysed by 3-hydroxyacyl-CoA dehydrogenase / enoyl-CoA hydratase / 3-hydroxybutyryl-CoA epimerase: fadJ; 3-hydroxyacyl-CoA dehydrogenase / enoyl-CoA hydratase / 3-hydroxybutyryl-CoA epimerase / enoyl-CoA isomerase: fadB.
7) (S)-3-Hydroxytetradecanoyl-CoA <=> 3-Oxotetradecanoyl-CoA. (S)-3-Hydroxytetradecanoyl-CoA + NAD+ <=> 3-Oxotetradecanoyl-CoA + NADH (R04739, EC 1.1.1.35). Catalysed by 3-hydroxyacyl-CoA dehydrogenase / enoyl-CoA hydratase / 3-hydroxybutyryl-CoA epimerase: fadJ; 3-hydroxyacyl-CoA dehydrogenase / enoyl-CoA hydratase / 3-hydroxybutyryl-CoA epimerase / enoyl-CoA isomerase: fadB.
8) 3-Oxotetradecanoyl-CoA <=> Lauroyl-CoA + Acetyl-CoA. Lauroyl-CoA + Acetyl-CoA <=> CoA + 3-Oxotetradecanoyl-CoA (R03858, EC 2.3.1.16). Catalysed by acetyl-CoA acyltransferase: fadI, CK911_16775.
9) Lauroyl-CoA => 2-trans-Dodecenoyl-CoA. Lauroyl-CoA + FAD <=> 2-trans-Dodecenoyl-CoA + FADH2 (R03857, EC 1.3.99.-). Catalysed by acyl-CoA dehydrogenase: CK911_02235, fadE.
10) 2-trans-Dodecenoyl-CoA <=> (S)-3-Hydroxydodecanoyl-CoA. (S)-3-Hydroxydodecanoyl-CoA <=> 2-trans-Dodecenoyl-CoA + H2O (R04170, EC 4.2.1.17). Catalysed by 3-hydroxyacyl-CoA dehydrogenase / enoyl-CoA hydratase / 3-hydroxybutyryl-CoA epimerase: fadJ; 3-hydroxyacyl-CoA dehydrogenase / enoyl-CoA hydratase / 3-hydroxybutyryl-CoA epimerase / enoyl-CoA isomerase: fadB.
11) (S)-3-Hydroxydodecanoyl-CoA <=> 3-Oxododecanoyl-CoA. (S)-3-Hydroxydodecanoyl-CoA + NAD+ <=> 3-Oxododecanoyl-CoA + NADH + H+ (R04741, EC 1.1.1.35). Catalysed by 3-hydroxyacyl-CoA dehydrogenase / enoyl-CoA hydratase / 3-hydroxybutyryl-CoA epimerase: fadJ; 3-hydroxyacyl-CoA dehydrogenase / enoyl-CoA hydratase / 3-hydroxybutyryl-CoA epimerase / enoyl-CoA isomerase: fadB.
12) 3-Oxododecanoyl-CoA <=> Decanoyl-CoA + Acetyl-CoA. Decanoyl-CoA + Acetyl-CoA <=> CoA + 3-Oxododecanoyl-CoA (R04742, EC 2.3.1.16). Catalysed by acetyl-CoA acyltransferase: fadI, CK911_16775.
13) Decanoyl-CoA => trans-Dec-2-enoyl-CoA. Decanoyl-CoA + FAD <=> trans-Dec-2-enoyl-CoA + FADH2 (R04754, EC 1.3.99.-). Catalysed by acyl-CoA dehydrogenase: CK911_02235, fadE.
14) trans-Dec-2-enoyl-CoA <=> (S)-Hydroxydecanoyl-CoA. (S)-Hydroxydecanoyl-CoA <=> trans-Dec-2-enoyl-CoA + H2O (R04744, EC 4.2.1.17). Catalysed by 3-hydroxyacyl-CoA dehydrogenase / enoyl-CoA hydratase / 3-hydroxybutyryl-CoA epimerase: fadJ; 3-hydroxyacyl-CoA dehydrogenase / enoyl-CoA hydratase / 3-hydroxybutyryl-CoA epimerase / enoyl-CoA isomerase: fadB.
15) (S)-Hydroxydecanoyl-CoA <=> 3-Oxodecanoyl-CoA. Reaction R04743. No gene is listed for this step.
16) 3-Oxodecanoyl-CoA <=> Octanoyl-CoA + Acetyl-CoA. Octanoyl-CoA + Acetyl-CoA <=> CoA + 3-Oxodecanoyl-CoA (R03778, EC 2.3.1.16). Catalysed by acetyl-CoA acyltransferase: fadI, CK911_16775.
17) Octanoyl-CoA => trans-Oct-2-enoyl-CoA. Octanoyl-CoA + FAD <=> trans-Oct-2-enoyl-CoA + FADH2 (R03777, EC 1.3.99.-). Catalysed by acyl-CoA dehydrogenase: CK911_02235, fadE.
18) trans-Oct-2-enoyl-CoA <=> (S)-3-Hydroxyoctanoyl-CoA. (S)-3-Hydroxyoctanoyl-CoA <=> trans-Oct-2-enoyl-CoA + H2O (R04746, EC 4.2.1.17). Catalysed by 3-hydroxyacyl-CoA dehydrogenase / enoyl-CoA hydratase / 3-hydroxybutyryl-CoA epimerase: fadJ; 3-hydroxyacyl-CoA dehydrogenase / enoyl-CoA hydratase / 3-hydroxybutyryl-CoA epimerase / enoyl-CoA isomerase: fadB.
19) (S)-3-Hydroxyoctanoyl-CoA <=> 3-Oxooctanoyl-CoA. (S)-3-Hydroxyoctanoyl-CoA + NAD+ <=> 3-Oxooctanoyl-CoA + NADH + H+ (R04745, EC 1.1.1.35). Catalysed by 3-hydroxyacyl-CoA dehydrogenase / enoyl-CoA hydratase / 3-hydroxybutyryl-CoA epimerase: fadJ; 3-hydroxyacyl-CoA dehydrogenase / enoyl-CoA hydratase / 3-hydroxybutyryl-CoA epimerase / enoyl-CoA isomerase: fadB.
20) 3-Oxooctanoyl-CoA <=> Hexanoyl-CoA + Acetyl-CoA. Hexanoyl-CoA + Acetyl-CoA <=> CoA + 3-Oxooctanoyl-CoA (R04747, EC 2.3.1.16). Catalysed by acetyl-CoA acyltransferase: fadI, CK911_16775.
21) Hexanoyl-CoA => trans-Hex-2-enoyl-CoA. Hexanoyl-CoA + FAD <=> trans-Hex-2-enoyl-CoA + FADH2 (R04751, EC 1.3.99.-). Catalysed by acyl-CoA dehydrogenase: CK911_02235, fadE.
22) trans-Hex-2-enoyl-CoA <=> (S)-Hydroxyhexanoyl-CoA. (S)-Hydroxyhexanoyl-CoA <=> trans-Hex-2-enoyl-CoA + H2O (R04749, EC 4.2.1.17). Catalysed by 3-hydroxyacyl-CoA dehydrogenase / enoyl-CoA hydratase / 3-hydroxybutyryl-CoA epimerase: fadJ; 3-hydroxyacyl-CoA dehydrogenase / enoyl-CoA hydratase / 3-hydroxybutyryl-CoA epimerase / enoyl-CoA isomerase: fadB.
23) (S)-Hydroxyhexanoyl-CoA <=> 3-Oxohexanoyl-CoA. (S)-Hydroxyhexanoyl-CoA + NAD+ <=> 3-Oxohexanoyl-CoA + NADH + H+ (R04748, EC 1.1.1.35). Catalysed by 3-hydroxyacyl-CoA dehydrogenase / enoyl-CoA hydratase / 3-hydroxybutyryl-CoA epimerase: fadJ; 3-hydroxyacyl-CoA dehydrogenase / enoyl-CoA hydratase / 3-hydroxybutyryl-CoA epimerase / enoyl-CoA isomerase: fadB.
24) 3-Oxohexanoyl-CoA <=> Butanoyl-CoA + Acetyl-CoA. Acetyl-CoA + Butanoyl-CoA <=> CoA + 3-Oxohexanoyl-CoA (R01177, EC 2.3.1.16, 2.3.1.9). Catalysed by acetyl-CoA C-acetyltransferase: CK911_01320, CK911_05885; acetyl-CoA acyltransferase: fadI, CK911_16775.
25) Butanoyl-CoA <=> Crotonoyl-CoA. Butanoyl-CoA + FAD <=> FADH2 + Crotonoyl-CoA (R01175, EC 1.3.99.-). Catalysed by acyl-CoA dehydrogenase: CK911_02235, fadE.
26) Crotonoyl-CoA <=> (S)-3-Hydroxybutanoyl-CoA. (S)-3-Hydroxybutanoyl-CoA <=> Crotonoyl-CoA + H2O (R03026, EC 4.2.1.17). Catalysed by 3-hydroxyacyl-CoA dehydrogenase / enoyl-CoA hydratase / 3-hydroxybutyryl-CoA epimerase: fadJ; 3-hydroxyacyl-CoA dehydrogenase / enoyl-CoA hydratase / 3-hydroxybutyryl-CoA epimerase / enoyl-CoA isomerase: fadB.
27) (S)-3-Hydroxybutanoyl-CoA <=> Acetoacetyl-CoA. (S)-3-Hydroxybutanoyl-CoA + NAD+ <=> Acetoacetyl-CoA + NADH + H+ (R01975, EC 1.1.1.35). Catalysed by 3-hydroxyacyl-CoA dehydrogenase / enoyl-CoA hydratase / 3-hydroxybutyryl-CoA epimerase: fadJ; 3-hydroxyacyl-CoA dehydrogenase / enoyl-CoA hydratase / 3-hydroxybutyryl-CoA epimerase / enoyl-CoA isomerase: fadB.
28) Acetoacetyl-CoA <=> Acetyl-CoA. 2 Acetyl-CoA <=> CoA + Acetoacetyl-CoA (R00238, EC 2.3.1.16, 2.3.1.9). Catalysed by acetyl-CoA C-acetyltransferase: CK911_01320, CK911_05885; acetyl-CoA acyltransferase: fadI, CK911_16775.

[Fatty acid biosynthesis, initiation (module M00082, complete in this genome)]
1) Acetyl-CoA => Malonyl-CoA. ATP + Acetyl-CoA + HCO3- <=> ADP + Orthophosphate + Malonyl-CoA (R00742, EC 6.4.1.2). Catalysed by acetyl-CoA carboxylase, biotin carboxylase subunit: accC (CK911_00635); acetyl-CoA carboxylase carboxyl transferase subunit alpha: CK911_01810; acetyl-CoA carboxylase carboxyl transferase subunit beta: CK911_05035; acetyl-CoA carboxylase biotin carboxyl carrier protein: accB (CK911_00640).
2) Malonyl-CoA => Malonyl-[acyl-carrier protein]. Malonyl-CoA + Acyl-carrier protein <=> CoA + Malonyl-[acyl-carrier protein] (R01626, EC 2.3.1.39). Catalysed by [acyl-carrier-protein] S-malonyltransferase: fabD (CK911_06590).
3) From the substrate of step 1: Acetyl-CoA => Acetyl-[acyl-carrier protein]. Reaction R01624. No gene is listed for this step.
4) Acetyl-[acyl-carrier protein] + Malonyl-[acyl-carrier protein] => Acetoacetyl-[acp]. Reaction R04355 (CK911_06155, CK911_06605), as in step 1 of module M00083.
Alternative to steps 3-4: Acetyl-CoA + Malonyl-[acyl-carrier protein] => Acetoacetyl-[acp]. Acetyl-CoA + Malonyl-[acyl-carrier protein] <=> Acetoacetyl-[acp] + CoA + CO2 (R10707, EC 2.3.1.180). Catalysed by 3-oxoacyl-[acyl-carrier-protein] synthase III: CK911_00355, CK911_06585.

[Further reactions]
Hexadecanoic acid => Palmitoyl-CoA. ATP + Hexadecanoic acid + CoA <=> AMP + Palmitoyl-CoA + Diphosphate (R01280, EC 6.2.1.3). Catalysed by long-chain-fatty-acid---CoA ligase: CK911_05210, CK911_06520, CK911_20195.
Hexadecanoyl-[acp] => 3-Oxostearoyl-[acp]. Hexadecanoyl-[acp] + Malonyl-[acyl-carrier protein] <=> 3-Oxostearoyl-[acp] + Acyl-carrier protein + CO2 (R07762, EC 2.3.1.179, 2.3.1.41). Catalysed by 3-oxoacyl-[acyl-carrier-protein] synthase I: CK911_06155; 3-oxoacyl-[acyl-carrier-protein] synthase II: CK911_06605.
3-Oxostearoyl-[acp] => (3R)-3-Hydroxyoctadecanoyl-[acyl-carrier protein]. 3-Oxostearoyl-[acp] + NADPH + H+ <=> (3R)-3-Hydroxyoctadecanoyl-[acyl-carrier protein] + NADP+ (R07763, EC 1.1.1.100). Catalysed by 3-oxoacyl-[acyl-carrier protein] reductase: fabG.
(3R)-3-Hydroxyoctadecanoyl-[acyl-carrier protein] => (2E)-Octadecenoyl-[acp]. (3R)-3-Hydroxyoctadecanoyl-[acyl-carrier protein] <=> (2E)-Octadecenoyl-[acp] + H2O (R07764, EC 2.3.1.-, 4.2.1.-). Catalysed by 3-hydroxyacyl-[acyl-carrier-protein] dehydratase: fabZ.
Links Stearoyl-CoA and Oleoyl-CoA. Stearoyl-CoA + 2 Ferrocytochrome b5 + Oxygen + 2 H+ <=> Oleoyl-CoA + 2 Ferricytochrome b5 + 2 H2O (R02222, EC 1.14.19.1). Catalysed by stearoyl-CoA desaturase (Delta-9 desaturase): CK911_15700.

[Modules complete in this genome]
beta-Oxidation, acyl-CoA synthesis (M00086)
Fatty acid biosynthesis, initiation (M00082)
Fatty acid biosynthesis, elongation (M00083)
beta-Oxidation (M00087)
